Fatty acid oxidation in Lactobacillus reuteri CF48-3A
Subsystem of AGORA 1.03 Lactobacillus reuteri CF48-3A, a genome-scale metabolic model of Lactobacillus reuteri CF48-3A. It holds 8 reactions and 4 genes.

1. acetyl-CoA C-acyltransferase (butanoyl-CoA) (r), EC 2.3.1.16, 2.3.1.9
   Acetyl-CoA + Butanoyl-CoA ⇌ 3-Oxohexanoyl-CoA + Coenzyme A  (cytosol)
   Genes: 525341.3.peg.260 or 525341.3.peg.260

2. acetyl-CoA C-acyltransferase (hexanoyl-CoA) (r), EC 2.3.1.9
   Acetyl-CoA + Hexanoyl-CoA (n-C6:0CoA) ⇌ 3-Oxooctanoyl-CoA + Coenzyme A  (cytosol)
   Genes: 525341.3.peg.260

3. acetyl-CoA C-acyltransferase (octanoyl-CoA) (r), EC 2.3.1.16, 2.3.1.9
   Acetyl-CoA + Octanoyl-CoA (n-C8:0CoA) ⇌ 3-Oxodecanoyl-CoA + Coenzyme A  (cytosol)
   Genes: 525341.3.peg.260

4. acetyl-CoA C-acyltransferase (decanoyl-CoA) (r), EC 2.3.1.9
   Acetyl-CoA + Decanoyl-CoA (n-C10:0CoA) ⇌ 3-Oxododecanoyl-CoA + Coenzyme A  (cytosol)
   Genes: 525341.3.peg.260

5. acetyl-CoA C-acyltransferase (dodecanoyl-CoA) (r), EC 2.3.1.16, 2.3.1.9
   Acetyl-CoA + Dodecanoyl-CoA (n-C12:0CoA) ⇌ 3-Oxotetradecanoyl-CoA + Coenzyme A  (cytosol)
   Genes: 525341.3.peg.260

6. acetyl-CoA C-acyltransferase (tetradecanoyl-CoA) (r), EC 2.3.1.155, 2.3.1.16, 2.3.1.9
   Acetyl-CoA + Tetradecanoyl-CoA (n-C14:0CoA) ⇌ 3-oxopalmitoyl-CoA(4-) + Coenzyme A  (cytosol)
   Genes: 525341.3.peg.260

7. Acetyl Coenzyme A Acp Transacylase, EC 2.3.1.-, 2.3.1.179, 2.3.1.180
   acyl carrier protein + Acetyl-CoA ⇌ Acetyl-ACP + Coenzyme A  (cytosol)
   Genes: 525341.3.peg.1443 and 525341.3.peg.1447

8. Malonyl Coenzyme A-Acp Transacylase, EC 2.3.1.-, 2.3.1.0, 2.3.1.39
   acyl carrier protein + Malonyl-CoA ⇌ Coenzyme A + Malonyl-[acyl-carrier protein]  (cytosol)
   Genes: 525341.3.peg.1445